AGORA2 Streptococcus agalactiae FSL S3 128: Beta-alanine metabolism
Organism: Streptococcus agalactiae FSL S3 128
5 reactions and 10 genes.

reaction | equation | compartment | EC | gene rule | PMID
ABUTD: Aminobutyraldehyde Dehydrogenase | 4-Aminobutanal + H2O + NAD+ -> 4-Aminobutanoate + 2 H+ + NADH | cytosol | 1.2.1.-, 1.2.1.19, 1.2.1.3 | SAG0033_RS0110130 or WP_000542446.1 | -
BACOAAL: beta-Alanyl-CoA cmmonia-lyase | beta-Alanyl-CoA <-> H+ + Ammonium + acryloyl-CoA(4-) | cytosol | - | SAG0033_RS0109455 or WP_000164578.1 | -
BAMHH: beta-Alanyl-N(pai)-methyl-L-histidine hydrolase | Anserine + H2O <-> 3-Methylhistidine + beta-alanine | cytosol | - | SAG0033_RS0111020 | -
CEBALAOR: N-(D-1-carboxyethyl)-beta-alanine:NAD+ oxidoreductase(beta-alanine-forming) | beta-Alanopine + H2O + NAD+ <-> beta-alanine + H+ + NADH + Pyruvate | cytosol | - | WP_000358404.1 or QOR44_RS06445 [WP_000166043.1] or SAG0033_RS0104980 | -
NABALAAH: N-Acetyl-beta-alanine amidohydrolase | H2O + N-Acetyl-beta-alanine <-> Acetate + beta-alanine | cytosol | - | SAG0033_RS0109360 or nagA [WP_000170470.1] | -

Genes: SAG0033_RS0110130, WP_000542446.1, SAG0033_RS0109455, WP_000164578.1, SAG0033_RS0111020, WP_000358404.1, QOR44_RS06445, SAG0033_RS0104980, SAG0033_RS0109360, nagA